Path2Models BMID000000141400: Reactions with no subsystem (part 2 of 3)
Organism: Lawsonia intracellularis (strain PHE/MN1-00)
379 reactions and 168 genes.

reaction | equation | compartment | EC | gene rule | PMID
MNXR24130_i | H(+) + a 3-oxo-cis-Δ5-dodecenoyl-[acp] + NADPH ⇌ a 3R-hydroxy cis Δ5-dodecenoyl-[acp] + NADP(+) | intracellular | 1.1.1.100 | MetaCyc_GH6E_168_MONOMER | -
MNXR24131_i | a trans-Δ3-cis-Δ5-dodecenoyl-[acp] + H2O ⇌ a 3R-hydroxy cis Δ5-dodecenoyl-[acp] | intracellular | 4.2.1.59 | - | -
RXN-14014 | (4S)-4-hydroxy-2,3,4,5-tetrahydro-(2S)-dipicolinate + NADPH + H(+) ⇌ (S)-2,3,4,5-tetrahydrodipicolinate(2-) + NADP(+) + H2O | intracellular | - | MetaCyc_GH6E_252_MONOMER | -
MNXR62989_i | H(+) + NADPH + 3-oxo-docosapentaenoyl-CoA ⇌ NADP(+) + 3-hydroxy-docosapentaenoyl-CoA | intracellular | 1.1.1.100 | MetaCyc_GH6E_168_MONOMER | -
MNXR22677_i | H(+) + N-acetyl-L-2-aminoadipate 6-phosphate + NADPH ⇌ N-acetyl-L-2-aminoadipate semialdehyde + NADP(+) + phosphate | intracellular | - | MetaCyc_GH6E_102_MONOMER | -
MNXR20718_i | an oxidized nitroaromatic compound + NADPH ⇌ a reduced nitroaromatic compound + NADP(+) | intracellular | 1.-.-.- | MetaCyc_GH6E_883_MONOMER | -
MNXR5632_i | H(+) + oxalatosuccinate(3-) + NADPH ⇌ D-threo-isocitrate(3-) + NADP(+) | intracellular | 1.1.1.-, 1.1.1.42 | - | -
MNXR444_i | H2O + cis-aconitate(3-) ⇌ D-threo-isocitrate(3-) | intracellular | 4.2.1.3 | - | -
MNXR3069_i | D-threo-isocitrate(3-) + NADP(+) ⇌ CO(2) + 2-oxoglutarate + NADPH | intracellular | 1.1.1.42 | - | -
MNXR37834_i | H2O + GDP-4-dehydro-6-deoxy-alpha-D-mannose(2-) + L-glutamate ⇌ 2 H(+) + GDP-D-perosamine + 2-oxoglutarate | intracellular | - | MetaCyc_GH6E_1354_MONOMER | -
MNXR19607_i | 2 H(+) + a [2-oxoglutarate dehydrogenase E2 protein] N6-lipoyl-L-lysine + 2-oxoglutarate ⇌ a [2-oxoglutarate dehydrogenase E2 protein] N6-S-succinyldihydrolipoyl-L-lysine + CO(2) | intracellular | 1.2.4.2 | MetaCyc_GH6E_604_MONOMER | -
MNXR63852_i | H(+) + a [2-oxoglutarate dehydrogenase E2 protein] N6-dihydrolipoyl-L-lysine + succinyl-CoA ⇌ CoA + a [2-oxoglutarate dehydrogenase E2 protein] N6-S-succinyldihydrolipoyl-L-lysine | intracellular | 2.3.1.61 | - | -
acetone:carbon-dioxide ligase (AMP-forming) | 3 H(+) + AMP + acetoacetate + 2 phosphate ⇌ CO(2) + 2 H2O + ATP + acetone | intracellular | 6.4.1.6 | MetaCyc_GH6E_669_MONOMER | -
pyruvate carboxy-lyase (acetaldehyde-forming) | H(+) + pyruvate ⇌ CO(2) + acetaldehyde | intracellular | 4.1.1.1, 4.1.1.7, 4.1.1.72, 4.1.1.74, 4.1.1.82 | MetaCyc_GH6E_604_MONOMER | -
MNXR63891_i | 2-amino-3-hydroxybutanoic acid ⇌ glycine + acetaldehyde | intracellular | 4.1.2.5 | MetaCyc_GH6E_166_MONOMER | -
MNXR1047_i | 2 H2O + acetaldehyde ⇌ hydrogen peroxide + ethanol | intracellular | 1.11.1.6 | MetaCyc_GH6E_873_MONOMER | -
MNXR20389_i | glycine + a [glycine-cleavage complex H protein] N6-lipoyl-L-lysine ⇌ a [glycine-cleavage complex H protein] N6-aminomethyldihydrolipoyl-L-lysine + CO(2) | intracellular | 1.4.4.2 | - | -
MNXR20390_i | a [glycine-cleavage complex H protein] N6-aminomethyldihydrolipoyl-L-lysine + (6S)-5,6,7,8-tetrahydrofolate ⇌ a [glycine-cleavage complex H protein] N6-dihydrolipoyl-L-lysine + NH4(+) + (6R)-5,10-methylenetetrahydrofolate | intracellular | 2.1.2.10 | - | -
MNXR23378_i | H(+) + NADH(2-) + a [glycine-cleavage complex H protein] N6-lipoyl-L-lysine ⇌ a [glycine-cleavage complex H protein] N6-dihydrolipoyl-L-lysine + NAD(+) | intracellular | 1.8.1.4 | - | -
RXN-13872 | NAD(+) ⇌ cyclic ADP-ribose: C15H20N5O13P2 + nicotinamide | intracellular | - | - | -
RXN-13873 | cyclic ADP-ribose: C15H20N5O13P2 + H2O ⇌ ADP-D-ribose + H(+) | intracellular | - | - | -
MNXR61936_i | 2 H(+) + NADH(2-) + sirohydrochlorin ⇌ H(+) + precorrin-2(7-) + NAD(+) | intracellular | 1.3.1.76 | MetaCyc_GH6E_121_MONOMER or MetaCyc_GH6E_330_MONOMER | -
MNXR22917_i | H(+) + NADH(2-) + a [2-oxoglutarate dehydrogenase E2 protein] N6-lipoyl-L-lysine ⇌ a [2-oxoglutarate dehydrogenase E2 protein] N6-dihydrolipoyl-L-lysine + NAD(+) | intracellular | 1.8.1.4 | - | -
MNXR24110_i | H(+) + NADH(2-) + a [pyruvate dehydrogenase E2 protein] N6-lipoyl-L-lysine ⇌ a [pyruvate dehydrogenase E2 protein] N6-dihydrolipoyl-L-lysine + NAD(+) | intracellular | 1.8.1.4 | - | -
MNXR24111_i | CoA + a [pyruvate dehydrogenase E2 protein] N6-S-acetyldihydrolipoyl-L-lysine ⇌ a [pyruvate dehydrogenase E2 protein] N6-dihydrolipoyl-L-lysine + acetyl-CoA(4-) | intracellular | 2.3.1.12 | - | -
pyruvate:NAD+ 2-oxidoreductase (CoA-acetylating) | CoA + pyruvate + NAD(+) ⇌ NADH(2-) + CO(2) + acetyl-CoA(4-) | intracellular | 1.2.1.-, 1.2.1.51, 1.2.4.1, 1.8.1.4, 2.3.1.12 | - | -
2-oxo-acid carboxy-lyase (aldehyde-forming) | H(+) + a 2-oxocarboxylate ⇌ CO(2) + aldehyde | intracellular | 4.1.1.1 | MetaCyc_GH6E_604_MONOMER | -
MNXR62640_i | 2 H(+) + 2-Methyl-4-amino-5-hydroxymethylpyrimidine diphosphate + 2-(2-carboxy-4-methylthiazol-5-yl)ethyl phosphate ⇌ diphosphate(3-) + CO(2) + thiamine(1+) monophosphate(2-) | intracellular | 2.5.1.3 | MetaCyc_GH6E_334_MONOMER | -
MNXR36837_i | CO(2) + a 3-oxoacyl-[acp] + holo-[acyl-carrier protein] ⇌ a 2,3,4-saturated fatty acyl-[acp] + a malonyl-[acp] | intracellular | 2.3.1.41 | MetaCyc_GH6E_167_MONOMER or MetaCyc_GH6E_169_MONOMER | -
MNXR63931_i | a 1,2-diacylglycerol-3-phosphate + holo-[acyl-carrier protein] ⇌ 1-acyl-sn-glycerol 3-phosphate + a 2,3,4-saturated fatty acyl-[acp] | intracellular | 2.3.1.51 | - | -
acyl-ACP:sn-glycerol-3-phosphate 1-O-acyltransferase | sn-glycerol 3-phosphate(2-) + acyl-[acyl-carrier protein] ⇌ 1-acyl-sn-glycerol 3-phosphate + holo-[acyl-carrier protein] | intracellular | 2.3.1.15 | MetaCyc_GH6E_170_MONOMER | -
acyl-ACP:1-acyl-sn-glycerol-3-phosphate 2-O-acyltransferase | a 1,2-diacylglycerol-3-phosphate + holo-[acyl-carrier protein] ⇌ 1-acyl-sn-glycerol 3-phosphate + acyl-[acyl-carrier protein] | intracellular | 2.3.1.51 | MetaCyc_GH6E_14_MONOMER | -
acyl-[acyl-carrier-protein]:NAD+ oxidoreductase | H(+) + NADH(2-) + a trans-2-enoyl-[acyl-carrier protein] ⇌ NAD(+) + acyl-[acyl-carrier protein] | intracellular | 1.3.1.9 | MetaCyc_GH6E_360_MONOMER | -
Acyl-[acyl-carrier protein]:NADP+ oxidoreductase | H(+) + a trans-2-enoyl-[acyl-carrier protein] + NADPH ⇌ NADP(+) + acyl-[acyl-carrier protein] | intracellular | 1.3.1.10, 1.3.1.39 | MetaCyc_GH6E_360_MONOMER | -
MNXR37828_i | 3 H(+) + NADP(+) + divinyl protochlorophyllide a ⇌ NADPH + 131-oxo-magnesium-protoporphyrin IX 13-monomethyl ester | intracellular | 1.14.13.- | MetaCyc_GH6E_1379_MONOMER | -
MNXR37827_i | 3 H(+) + NADP(+) + 131-oxo-magnesium-protoporphyrin IX 13-monomethyl ester ⇌ NADPH + 131-hydroxy-magnesium-protoporphyrin IX 13-monomethyl ester | intracellular | 1.14.13.- | MetaCyc_GH6E_1379_MONOMER | -
MNXR52397_i | H2O + NADPH + magnesium-protoporphyrin IX 13-monomethyl ester ⇌ 3 H(+) + NADP(+) + 131-hydroxy-magnesium-protoporphyrin IX 13-monomethyl ester | intracellular | 1.14.13.- | MetaCyc_GH6E_1379_MONOMER | -
MNXR3146_i | H(+) + (S)-2-hydroxy-2-ethyl-3-oxobutanoate + NADPH ⇌ (2R,3R)-2,3-dihydroxy-3-methylpentanoate + NADP(+) | intracellular | 1.1.1.86 | - | -
MNXR64079_i | H(+) + a cis,cis-delta17,29-3-oxo-C48:2-[acp] + NADPH ⇌ a cis,cis-delta17,29-3-hydroxyC48:2-[acp] + NADP(+) | intracellular | 1.1.1.100 | MetaCyc_GH6E_168_MONOMER | -
MNXR64035_i | H(+) + a cis-delta9-3-oxo-C28:1-[acp] + NADPH ⇌ a cis-delta9-3-hydroxyC28:1-[acp] + NADP(+) | intracellular | 1.1.1.100 | MetaCyc_GH6E_168_MONOMER | -
MNXR64021_i | H(+) + a cis-delta11-3-oxo-C30:1-[acp] + NADPH ⇌ a cis-delta11-3-hydroxyC30:1-[acp] + NADP(+) | intracellular | 1.1.1.100 | MetaCyc_GH6E_168_MONOMER | -
MNXR23882_i | H(+) + NADPH + a 3-oxo-palmitoyl-[acp] ⇌ an (R)-3-hydroxypalmitoyl-[acp] + NADP(+) | intracellular | 1.1.1.100 | MetaCyc_GH6E_168_MONOMER | -
MNXR20008_i | H2O + a trans hexadecenoyl-[acp] ⇌ an (R)-3-hydroxypalmitoyl-[acp] | intracellular | 4.2.1.59 | - | -
MNXR64043_i | H(+) + a cis-delta21-3-oxo-C40:1-[acp] + NADPH ⇌ a cis-delta21-3-hydroxyC40:1-[acp] + NADP(+) | intracellular | 1.1.1.100 | MetaCyc_GH6E_168_MONOMER | -
MNXR64012_i | H(+) + a cis-delta19-3-oxo-C38:1-[acp] + NADPH ⇌ a cis-delta19-3-hydroxyC38:1-[acp] + NADP(+) | intracellular | 1.1.1.100 | MetaCyc_GH6E_168_MONOMER | -
MNXR64031_i | H(+) + a cis,cis-delta13,25-3-oxo-C44:2-[acp] + NADPH ⇌ a cis,cis-delta13,25-3-hydroxyC44:2-[acp] + NADP(+) | intracellular | 1.1.1.100 | MetaCyc_GH6E_168_MONOMER | -
MNXR23892_i | H(+) + a 3-oxo-cis-vaccenoyl-[acp] + NADPH ⇌ a (R)-3-hydroxy-cis-vaccenoyl-[acp] + NADP(+) | intracellular | 1.1.1.100 | MetaCyc_GH6E_168_MONOMER | -
MNXR23893_i | a (R)-3-hydroxy-cis-vaccenoyl-[acp] ⇌ a cis-vaccen-2-enoyl-[acp] + H2O | intracellular | 4.2.1.59 | - | -
MNXR23894_i | H(+) + a cis-vaccen-2-enoyl-[acp] + NADPH ⇌ a cis-vaccenoyl-[acp] + NADP(+) | intracellular | - | - | -
MNXR37890_i | H(+) + cis-vaccenate + holo-[acyl-carrier protein] ⇌ a cis-vaccenoyl-[acp] + H2O | intracellular | 3.1.2.14 | - | -
MNXR20965_i | H(+) + a 3-oxo-cis-Δ7-tetradecenoyl-[acp] + NADPH ⇌ a 3R-hydroxy cis Δ7-tetradecenoyl-[acp] + NADP(+) | intracellular | 1.1.1.100 | MetaCyc_GH6E_168_MONOMER | -
MNXR20966_i | a 3R-hydroxy cis Δ7-tetradecenoyl-[acp] ⇌ a trans-Δ3-cis-Δ7-tetradecenoyl-[acp] + H2O | intracellular | 4.2.1.59 | - | -
MNXR20967_i | H(+) + a trans-Δ3-cis-Δ7-tetradecenoyl-[acp] + NADPH ⇌ a cis-Δ7-tetradecenoyl-[acp] + NADP(+) | intracellular | 1.3.1.10 | MetaCyc_GH6E_360_MONOMER | -
MNXR37316_i | a 3-oxo-cis-Δ9-hexadecenoyl-[acp] + CO(2) + holo-[acyl-carrier protein] ⇌ a cis-Δ7-tetradecenoyl-[acp] + a malonyl-[acp] | intracellular | 2.3.1.41 | - | -
MNXR37885_i | CO(2) + a 3-oxo-palmitoyl-[acp] + holo-[acyl-carrier protein] ⇌ a myristoyl-[acp] + a malonyl-[acp] | intracellular | 2.3.1.41 | - | -
MNXR23953_i | H(+) + NADH(2-) + a trans tetradec-2-enoyl-[acp] ⇌ a myristoyl-[acp] + NAD(+) | intracellular | 1.3.1.9 | - | -
MNXR23880_i | H(+) + NADPH + a trans tetradec-2-enoyl-[acp] ⇌ NADP(+) + a myristoyl-[acp] | intracellular | 1.3.1.39 | MetaCyc_GH6E_360_MONOMER | -
MNXR64085_i | H(+) + a cis,cis-delta11,29-3-oxo-C48:2-[acp] + NADPH ⇌ a cis,cis-delta11,29-3-hydroxy C48:2-[acp] + NADP(+) | intracellular | 1.1.1.100 | MetaCyc_GH6E_168_MONOMER | -
MNXR64074_i | H(+) + a cis,cis-delta21,39-3-oxo-C58:2-[acp] + NADPH ⇌ a cis,cis-delta21,39-3-hydroxyC58:2-[acp] + NADP(+) | intracellular | 1.1.1.100 | MetaCyc_GH6E_168_MONOMER | -
MNXR64040_i | H(+) + a cis,cis-delta7,19-3-oxo-C38:2-[acp] + NADPH ⇌ a cis,cis-delta7,19-3-hydroxyC38:2-[acp] + NADP(+) | intracellular | 1.1.1.100 | MetaCyc_GH6E_168_MONOMER | -
MNXR21510_i | H(+) + a 3-oxo-pimelyl-[acp] methyl ester + NADPH ⇌ a 3R-hydroxypimelyl-[acp] methyl ester + NADP(+) | intracellular | 1.1.1.100 | MetaCyc_GH6E_168_MONOMER | -
MNXR64091_i | H(+) + a cis,cis-delta19,31-3-oxo-C50:2-[acp] + NADPH ⇌ a cis,cis-delta19,31-3-hydroxyC50:2-[acp] + NADP(+) | intracellular | 1.1.1.100 | MetaCyc_GH6E_168_MONOMER | -
MNXR24442_i | NADPH + a 3-oxo-behenoyl-[acp] ⇌ NADP(+) + a (R)-3-hydroxybehenoyl-[acp] | intracellular | 1.1.1.100 | MetaCyc_GH6E_168_MONOMER | -
MNXR64024_i | H(+) + a cis,cis-delta5,23-3-oxo-C42:2-[acp] + NADPH ⇌ a cis,cis-delta5,23-3-hydroxyC42:2-[acp] + NADP(+) | intracellular | 1.1.1.100 | MetaCyc_GH6E_168_MONOMER | -
MNXR64017_i | H(+) + a cis,cis-delta15,33-3-oxo-C52:2-[acp] + NADPH ⇌ a cis,cis-delta15,33-3-hydroxy C52:2-[acp] + NADP(+) | intracellular | 1.1.1.100 | MetaCyc_GH6E_168_MONOMER | -
MNXR23932_i | H(+) + a 3-oxo-stearoyl-[acp] + NADPH ⇌ a (R)-3-hydroxystearoyl-[acp] + NADP(+) | intracellular | 1.1.1.100 | MetaCyc_GH6E_168_MONOMER | -
MNXR64080_i | H(+) + a cis-delta5-3-oxo-C24:1-[acp] + NADPH ⇌ a cis-delta5-3-hydroxyC24:1-[acp] + NADP(+) | intracellular | 1.1.1.100 | MetaCyc_GH6E_168_MONOMER | -
MNXR64056_i | H(+) + a cis,cis-delta7,25-3-oxo-C44:2-[acp] + NADPH ⇌ a cis,cis-delta7,25-3-hydroxyC44:2-[acp] + NADP(+) | intracellular | 1.1.1.100 | MetaCyc_GH6E_168_MONOMER | -
MNXR62742_i | H(+) + NADPH + a 3-oxo-docosapentaenoyl [acp] ⇌ NADP(+) + 3R-hydroxy-docosapentaenoyl [acp] | intracellular | 1.1.1.100 | MetaCyc_GH6E_168_MONOMER | -
MNXR20969_i | H(+) + a 3-oxo-cis-Δ9-hexadecenoyl-[acp] + NADPH ⇌ a 3R-hydroxy cis Δ9-hexadecenoyl-[acp] + NADP(+) | intracellular | 1.1.1.100 | MetaCyc_GH6E_168_MONOMER | -
MNXR20970_i | a 3R-hydroxy cis Δ9-hexadecenoyl-[acp] ⇌ a trans-Δ3-cis-Δ9-hexadecenoyl-[acp] + H2O | intracellular | 4.2.1.59 | - | -
MNXR20971_i | H(+) + a trans-Δ3-cis-Δ9-hexadecenoyl-[acp] + NADPH ⇌ NADP(+) + a palmitoleoyl-[acp] | intracellular | 1.3.1.10 | MetaCyc_GH6E_360_MONOMER | -
MNXR37888_i | H2O + a palmitoleoyl-[acp] ⇌ H(+) + holo-[acyl-carrier protein] + palmitoleate | intracellular | 3.1.2.14 | - | -
MNXR37887_i | H2O + a palmitoyl-[acp] ⇌ H(+) + palmitate + holo-[acyl-carrier protein] | intracellular | 3.1.2.14 | - | -
MNXR38093_i | H(+) + UDP-2,3-bis(3-hydroxytetradecanoyl)-D-glucosamine(2-) + holo-[acyl-carrier protein] ⇌ UDP-3-O-[(3R)-3-hydroxytetradecanoyl]-D-glucosamine(1-) + an (3R)-3-hydroxymyristoyl-[acp] | intracellular | 2.3.1.191 | MetaCyc_GH6E_1062_MONOMER | -
MNXR23878_i | H(+) + NADPH + a 3-oxo-myristoyl-[acp] ⇌ NADP(+) + an (3R)-3-hydroxymyristoyl-[acp] | intracellular | 1.1.1.100 | MetaCyc_GH6E_168_MONOMER | -
MNXR23879_i | H2O + a trans tetradec-2-enoyl-[acp] ⇌ an (3R)-3-hydroxymyristoyl-[acp] | intracellular | 4.2.1.59 | MetaCyc_GH6E_1061_MONOMER | -
MNXR38095_i | UDP-N-acetyl-alpha-D-glucosamine(2-) + an (3R)-3-hydroxymyristoyl-[acp] ⇌ UDP-3-O-[(3R)-3-hydroxytetradecanoyl]-N-acetyl-alpha-D-glucosamine + holo-[acyl-carrier protein] | intracellular | 2.3.1.129 | MetaCyc_GH6E_1060_MONOMER | -
MNXR37884_i | CO(2) + a 3-oxo-myristoyl-[acp] + holo-[acyl-carrier protein] ⇌ a dodecanoyl-[acp] + a malonyl-[acp] | intracellular | 2.3.1.41 | - | -
MNXR37883_i | CO(2) + a 3-oxo-dodecanoyl-[acp] + holo-[acyl-carrier protein] ⇌ a decanoyl-[acp] + a malonyl-[acp] | intracellular | 2.3.1.41 | - | -
MNXR23951_i | H(+) + NADH(2-) + a trans-Δ2-decenoyl-[acp] ⇌ a decanoyl-[acp] + NAD(+) | intracellular | 1.3.1.9 | - | -
MNXR23872_i | H(+) + NADPH + a trans-Δ2-decenoyl-[acp] ⇌ NADP(+) + a decanoyl-[acp] | intracellular | 1.3.1.39 | - | -
MNXR23864_i | H(+) + NADPH + a 3-oxo-hexanoyl-[acp] ⇌ an (R)-3-hydroxyhexanoyl-[acp] + NADP(+) | intracellular | 1.1.1.100 | MetaCyc_GH6E_168_MONOMER | -
MNXR23865_i | H2O + a trans hex-2-enoyl-[acp] ⇌ an (R)-3-hydroxyhexanoyl-[acp] | intracellular | 4.2.1.59 | - | -
MNXR64086_i | H(+) + a cis-delta17-3-oxo-C36:1-[acp] + NADPH ⇌ a cis-delta17-3-hydroxyC36:1-[acp] + NADP(+) | intracellular | 1.1.1.100 | MetaCyc_GH6E_168_MONOMER | -
MNXR62733_i | H(+) + NADPH + 3-oxo-eicosatrienoyl-CoA ⇌ NADP(+) + 3-hydroxy-eicosatrienoyl-CoA | intracellular | 1.1.1.100 | MetaCyc_GH6E_168_MONOMER | -
MNXR23861_i | H(+) + NADPH + an acetoacetyl-[acp] ⇌ NADP(+) + a (R)-3-hydroxybutanoyl-[acp] | intracellular | 1.1.1.100 | MetaCyc_GH6E_168_MONOMER | -
MNXR20006_i | H2O + a crotonyl-[acp] ⇌ a (R)-3-hydroxybutanoyl-[acp] | intracellular | 4.2.1.59 | - | -
MNXR64075_i | H(+) + a cis,cis-delta11,23-3-oxo-C42:2-[acp] + NADPH ⇌ a cis,cis-delta11,23-3-hydroxyC42:2-[acp] + NADP(+) | intracellular | 1.1.1.100 | MetaCyc_GH6E_168_MONOMER | -
MNXR23874_i | H(+) + NADPH + a 3-oxo-dodecanoyl-[acp] ⇌ a (R)-3-hydroxydodecanoyl-[acp] + NADP(+) | intracellular | 1.1.1.100 | MetaCyc_GH6E_168_MONOMER | -
MNXR23875_i | H2O + a trans dodec-2-enoyl-[acp] ⇌ a (R)-3-hydroxydodecanoyl-[acp] | intracellular | 4.2.1.59 | - | -
MNXR64058_i | H(+) + a cis,cis-delta5,17-3-oxo-C36:2-[acp] + NADPH ⇌ a cis,cis-delta5,17-3-hydroxyC36:2[acp] + NADP(+) | intracellular | 1.1.1.100 | MetaCyc_GH6E_168_MONOMER | -
MNXR64025_i | H(+) + a cis,cis-delta17,35-3-oxo-C54:2-[acp] + NADPH ⇌ a cis,cis-delta17,35-3-hydroxyC54:2-[acp] + NADP(+) | intracellular | 1.1.1.100 | MetaCyc_GH6E_168_MONOMER | -
MNXR23871_i | H(+) + NADPH + a 3-oxo-decanoyl-[acp] ⇌ NADP(+) + an (R)-3-hydroxydecanoyl-[acp] | intracellular | 1.1.1.100 | MetaCyc_GH6E_168_MONOMER | -
MNXR20342_i | H2O + a trans-Δ2-decenoyl-[acp] ⇌ an (R)-3-hydroxydecanoyl-[acp] | intracellular | 4.2.1.59 | - | -
MNXR64037_i | H(+) + a cis,cis-delta9,21-3-oxo-C40:2-[acp] + NADPH ⇌ a cis,cis-delta9,21-3-hydroxyC40:2-[acp] + NADP(+) | intracellular | 1.1.1.100 | MetaCyc_GH6E_168_MONOMER | -
MNXR23868_i | H(+) + NADPH + a 3-oxo-octanoyl-[acp] ⇌ a (R)-3-hydroxyoctanoyl-[acp] + NADP(+) | intracellular | 1.1.1.100 | MetaCyc_GH6E_168_MONOMER | -
MNXR20007_i | H2O + a trans oct-2-enoyl-[acp] ⇌ a (R)-3-hydroxyoctanoyl-[acp] | intracellular | 4.2.1.59 | - | -
MNXR64011_i | H(+) + a cis,cis-delta13,31-3-oxo-C50:2-[acp] + NADPH ⇌ a cis,cis-delta13,31-3-hydroxy C50:2-[acp] + NADP(+) | intracellular | 1.1.1.100 | MetaCyc_GH6E_168_MONOMER | -
MNXR64052_i | H(+) + a cis-delta7-3-oxo-C26:1-[acp] + NADPH ⇌ a cis-delta7-3-hydroxyC26:1-[acp] + NADP(+) | intracellular | 1.1.1.100 | MetaCyc_GH6E_168_MONOMER | -
MNXR64073_i | H(+) + a cis,cis-delta9,27-3-oxo-C46:2-[acp] + NADPH ⇌ a cis,cis-delta9,27-3-hydroxyC46:2-[acp] + NADP(+) | intracellular | 1.1.1.100 | MetaCyc_GH6E_168_MONOMER | -
MNXR64065_i | H(+) + a cis,cis-delta15,27-3-oxo-C46:2-[acp] + NADPH ⇌ a cis,cis-delta15,27-3-hydroxyC46:2-[acp] + NADP(+) | intracellular | 1.1.1.100 | MetaCyc_GH6E_168_MONOMER | -
MNXR64059_i | H(+) + a cis,cis-delta19,37-3-oxo-C56:2-[acp] + NADPH ⇌ a cis,cis-delta19,37-3-hydroxy-C56:2-[acp] + NADP(+) | intracellular | 1.1.1.100 | MetaCyc_GH6E_168_MONOMER | -
MNXR64051_i | H(+) + a cis-delta15-3-oxo-C34:1-[acp] + NADPH ⇌ a cis-delta15-3-hydroxyC34:1-[acp] + NADP(+) | intracellular | 1.1.1.100 | MetaCyc_GH6E_168_MONOMER | -
MNXR64039_i | H(+) + a cis-delta13-3-oxo-C32:1-[acp] + NADPH ⇌ a cis-delta13-3-hydroxyC32:1-[acp] + NADP(+) | intracellular | 1.1.1.100 | MetaCyc_GH6E_168_MONOMER | -
MNXR23888_i | H(+) + a 3-oxo-petroslinoyl-[acp] + NADPH ⇌ a (R)-3-hydroxypetroselinoyl-[acp] + NADP(+) | intracellular | 1.1.1.100 | MetaCyc_GH6E_168_MONOMER | -
MNXR19616_i | H(+) + NADPH + a 3-oxoacyl-[acp] ⇌ NADP(+) + a (3R)-3-hydroxyacyl-[acyl-carrier protein] | intracellular | 1.1.1.100 | MetaCyc_GH6E_168_MONOMER | -
MNXR19611_i | H2O + a trans-2-enoyl-[acyl-carrier protein] ⇌ a (3R)-3-hydroxyacyl-[acyl-carrier protein] | intracellular | 4.2.1.59 | - | -
MNXR21506_i | H(+) + a 3-oxo-glutaryl-[acp] methyl ester + NADPH ⇌ a 3R-hydroxyglutaryl-[acp] methyl ester + NADP(+) | intracellular | 1.1.1.100 | - | -
MNXR23866_i | H(+) + NADPH + a trans hex-2-enoyl-[acp] ⇌ NADP(+) + a hexanoyl-[acp] | intracellular | 1.3.1.39 | MetaCyc_GH6E_360_MONOMER | -
MNXR37881_i | CO(2) + a 3-oxo-octanoyl-[acp] + holo-[acyl-carrier protein] ⇌ a malonyl-[acp] + a hexanoyl-[acp] | intracellular | 2.3.1.41 | - | -
MNXR37882_i | CO(2) + a 3-oxo-decanoyl-[acp] + holo-[acyl-carrier protein] ⇌ an octanoyl-[acp] + a malonyl-[acp] | intracellular | 2.3.1.41 | - | -
MNXR23950_i | H(+) + NADH(2-) + a trans oct-2-enoyl-[acp] ⇌ an octanoyl-[acp] + NAD(+) | intracellular | 1.3.1.9 | MetaCyc_GH6E_360_MONOMER | -
MNXR23869_i | H(+) + NADPH + a trans oct-2-enoyl-[acp] ⇌ NADP(+) + an octanoyl-[acp] | intracellular | 1.3.1.39 | - | -
MNXR23876_i | H(+) + NADPH + a trans dodec-2-enoyl-[acp] ⇌ NADP(+) + a dodecanoyl-[acp] | intracellular | 1.3.1.39 | MetaCyc_GH6E_360_MONOMER | -
MNXR23952_i | H(+) + NADH(2-) + a trans dodec-2-enoyl-[acp] ⇌ a dodecanoyl-[acp] + NAD(+) | intracellular | 1.3.1.9 | - | -
MNXR23954_i | H(+) + NADH(2-) + a trans hexadecenoyl-[acp] ⇌ a palmitoyl-[acp] + NAD(+) | intracellular | 1.3.1.9 | - | -
RXN3O-1803 | a palmitoyl-[acp] + a malonyl-[acp] ⇌ a 3-oxo-stearoyl-[acp] + CO(2) + holo-[acyl-carrier protein] | intracellular | - | - | -
MNXR37880_i | CO(2) + a 3-oxo-hexanoyl-[acp] + holo-[acyl-carrier protein] ⇌ a butyryl-[acp] + a malonyl-[acp] | intracellular | 2.3.1.41 | - | -
MNXR23948_i | H(+) + NADH(2-) + a crotonyl-[acp] ⇌ a butyryl-[acp] + NAD(+) | intracellular | 1.3.1.9 | - | -
MNXR23862_i | H(+) + NADPH + a crotonyl-[acp] ⇌ NADP(+) + a butyryl-[acp] | intracellular | 1.3.1.39 | MetaCyc_GH6E_360_MONOMER | -
MNXR23883_i | H(+) + NADPH + a trans hexadecenoyl-[acp] ⇌ a palmitoyl-[acp] + NADP(+) | intracellular | 1.3.1.39 | MetaCyc_GH6E_360_MONOMER | -
MNXR38007_i | 1-palmitoyl-sn-glycerol 3-phosphate + a palmitoyl-[acp] ⇌ dipalmitoyl phosphatidate + holo-[acyl-carrier protein] | intracellular | 2.3.1.51 | - | -
MNXR37315_i | a 3-oxo-cis-Δ7-tetradecenoyl-[acp] + CO(2) + holo-[acyl-carrier protein] ⇌ a cis-Δ5-dodecenoyl-[acp] + a malonyl-[acp] | intracellular | 2.3.1.41 | - | -
MNXR24132_i | H(+) + a trans-Δ3-cis-Δ5-dodecenoyl-[acp] + NADPH ⇌ a cis-Δ5-dodecenoyl-[acp] + NADP(+) | intracellular | 1.3.1.10 | MetaCyc_GH6E_360_MONOMER | -
RXN3O-5293 | a stearoyl-[acp] + NADP(+) ⇌ a trans-octadec-2-enoyl-[acp] + NADPH + H(+) | intracellular | - | - | -
MNXR23934_i | H(+) + NADH(2-) + a trans-octadec-2-enoyl-[acp] ⇌ a stearoyl-[acp] + NAD(+) | intracellular | 1.3.1.9 | - | -
MNXR23949_i | H(+) + NADH(2-) + a trans hex-2-enoyl-[acp] ⇌ a hexanoyl-[acp] + NAD(+) | intracellular | 1.3.1.9 | - | -
MNXR20330_i | H(+) + NADH(2-) + a trans-2-enoyl-[acyl-carrier protein] ⇌ a 2,3,4-saturated fatty acyl-[acp] + NAD(+) | intracellular | 1.3.1.9 | - | -
MNXR20331_i | H(+) + a trans-2-enoyl-[acyl-carrier protein] + NADPH ⇌ NADP(+) + a 2,3,4-saturated fatty acyl-[acp] | intracellular | 1.3.1.10 | - | -
MNXR21508_i | H(+) + an enoylglutaryl-[acp] methyl ester + NADPH ⇌ a glutaryl-[acp] methyl ester + NADP(+) | intracellular | 1.3.1.10 | MetaCyc_GH6E_360_MONOMER | -
MNXR21512_i | H(+) + an enoylpimelyl-[acp] methyl ester + NADPH ⇌ a pimelyl-[acp] methyl ester + NADP(+) | intracellular | 1.3.1.10 | MetaCyc_GH6E_360_MONOMER | -
MNXR36778_i | a 3-oxo-cis-vaccenoyl-[acp] + CO(2) + holo-[acyl-carrier protein] ⇌ a palmitoleoyl-[acp] + a malonyl-[acp] | intracellular | 2.3.1.179 | - | -
MNXR24112_i | H(+) + pyruvate + a [pyruvate dehydrogenase E2 protein] N6-lipoyl-L-lysine ⇌ CO(2) + a [pyruvate dehydrogenase E2 protein] N6-S-acetyldihydrolipoyl-L-lysine | intracellular | 1.2.4.1 | - | -
MNXR62612_i | Thiamine diphosphate + a [pyruvate dehydrogenase E2 protein] N6-S-acetyldihydrolipoyl-L-lysine ⇌ a [pyruvate dehydrogenase E2 protein] N6-lipoyl-L-lysine + 2-Hydroxyethyl-ThPP | intracellular | - | - | -
2-Acetolactate pyruvate-lyase (carboxylating) | pyruvate + 2-Hydroxyethyl-ThPP ⇌ H(+) + 2-acetyllactate + Thiamine diphosphate | intracellular | 2.2.1.6 | LI0106 | -
MNXR21397_i | H(+) + diphosphate(3-) + N-acetylmuramoyl-L-alanyl-D-isoglutaminyl-N-(β-D-asparaginyl)-L-lysyl-D-alanyl-D-alanine-diphosphoundecaprenyl-N-acetylglucosamine + AMP ⇌ N-acetylmuramoyl-L-alanyl-D-isoglutaminyl-N-(β-D-asparatyl)-L-lysyl-D-alanyl-D-alanine-diphosphoundecaprenyl-N-acetylglucosamine + NH4(+) + ATP | intracellular | 6.3.1.- | MetaCyc_GH6E_1345_MONOMER | -